A KEGG organism pathway
Organism: Acinetobacter baumannii AYE (Prokaryotes > Bacteria > other Gammaproteobacteria > Acinetobacter)
Projected from a reference pathway through KEGG orthologs, so not all of it need apply to this organism.

Reactions:
Cholesterol => Cholest-4-en-3-one. Cholesterol + Oxygen <=> Cholest-4-en-3-one + Hydrogen peroxide (R01459, EC 1.1.3.6). Catalysed by cholesterol oxidase: ABAYE2620.
3-[(3aS,4S,5R,7aS)-5-Hydroxy-7a-methyl-1-oxooctahydro-1H-inden-4-yl]-3-oxopropanoyl-CoA => Acetyl-CoA + (3aS,4S,5R,7aS)-5-Hydroxy-7a-methyl-1-oxooctahydro-1H-indene-4-carboxyl-CoA. 3-[(3aS,4S,5R,7aS)-5-Hydroxy-7a-methyl-1-oxooctahydro-1H-inden-4-yl]-3-oxopropanoyl-CoA + CoA <=> (3aS,4S,5R,7aS)-5-Hydroxy-7a-methyl-1-oxooctahydro-1H-indene-4-carboxyl-CoA + Acetyl-CoA (R13479, EC 2.3.1.16). Catalysed by acetyl-CoA acyltransferase: fadA (ABAYE3471).
9-Carboxy-6-methyl-3,7-dioxononanoyl-CoA => Acetyl-CoA + 7-Carboxy-4-methyl-5-oxoheptanoyl-CoA. 9-Carboxy-6-methyl-3,7-dioxononanoyl-CoA + CoA <=> 7-Carboxy-4-methyl-5-oxoheptanoyl-CoA + Acetyl-CoA (R13483, EC 2.3.1.16). Catalysed by acetyl-CoA acyltransferase: fadA.
(25R)-3-Oxocholest-4-en-26-oyl-CoA <=> (25S)-3-Oxocholest-4-en-26-oyl-CoA (R13462, EC 5.1.99.4). Catalysed by alpha-methylacyl-CoA racemase: ABAYE0631.
3,24-Dioxocholest-4-en-26-oyl-CoA => Propanoyl-CoA + 3-Oxochol-4-en-24-oyl-CoA. 3,24-Dioxocholest-4-en-26-oyl-CoA + CoA <=> 3-Oxochol-4-en-24-oyl-CoA + Propanoyl-CoA (R13467, EC 2.3.1.16). Catalysed by acetyl-CoA acyltransferase: fadA.
3,22-Dioxochol-4-en-24-oyl-CoA => Acetyl-CoA + 3-Oxopregnene-20-carboxyl-CoA. 3,22-Dioxochol-4-en-24-oyl-CoA + CoA <=> 3-Oxopregnene-20-carboxyl-CoA + Acetyl-CoA (R13471, EC 2.3.1.16). Catalysed by acetyl-CoA acyltransferase: fadA.

This pathway is Steroid degradation - Acinetobacter baumannii AYE.
KEGG pathway aby00984
Class: Metabolism > Xenobiotics biodegradation and metabolism
